One subsystem of EMBL GEMs Acidobacterium ailaaui PMMR2, a genome-scale metabolic model of Acidobacterium ailaaui PMMR2: 109 reactions and 42 genes.
The model file names no subsystems; reactions are grouped by the subsystem or pathway that their identifiers have in BiGG, VMH, KEGG or MetaCyc, so a group may be only a fragment of its pathway.

1. 3-oxoacyl-[acyl-carrier-protein] reductase (n-C4:0), EC 1.1.1.100
   Acetoacetyl-ACP + H+ + Nicotinamide adenine dinucleotide phosphate - reduced ⇌ (3R)-3-Hydroxyacyl-[acyl-carrier protein] + Nicotinamide adenine dinucleotide phosphate  (cytosol)
   Genes: WP_026442701.1 or WP_026442904.1 or WP_026443206.1

2. 3-hydroxyacyl-[acyl-carrier-protein] dehydratase (n-C4:0), EC 4.2.1.58
   (3R)-3-Hydroxyacyl-[acyl-carrier protein] → But-2-enoyl-[acyl-carrier protein] + H2O  (cytosol)
   Genes: WP_044933953.1

3. Enoyl-[acyl-carrier-protein] reductase (NADH) (n-C4:0), EC 2.3.1.-
   But-2-enoyl-[acyl-carrier protein] + H+ + Nicotinamide adenine dinucleotide - reduced → Butyryl-ACP (n-C4:0ACP) + Nicotinamide adenine dinucleotide  (cytosol)
   Genes: WP_026442631.1

4. 3-oxoacyl-[acyl-carrier-protein] synthase (n-C6:0), EC 2.3.1.86
   Butyryl-ACP (n-C4:0ACP) + H+ + Malonyl-[acyl-carrier protein] → 3-Oxohexanoyl-[acyl-carrier protein] + Acyl carrier protein + CO2  (cytosol)
   Genes: WP_026443635.1 or WP_026443785.1

5. 3-oxoacyl-[acyl-carrier-protein] reductase (n-C6:0), EC 2.3.1.86
   3-Oxohexanoyl-[acyl-carrier protein] + H+ + Nicotinamide adenine dinucleotide phosphate - reduced ⇌ (R)-3-Hydroxyhexanoyl-[acyl-carrier protein] + Nicotinamide adenine dinucleotide phosphate  (cytosol)
   Genes: WP_026442701.1 or WP_026442904.1 or WP_026443206.1

6. 3-hydroxyacyl-[acyl-carrier-protein] dehydratase (n-C6:0), EC 4.2.1.59
   (R)-3-Hydroxyhexanoyl-[acyl-carrier protein] → H2O + Trans-Hex-2-enoyl-[acyl-carrier protein]  (cytosol)
   Genes: WP_044933953.1

7. Enoyl-[acyl-carrier-protein] reductase (NADH) (n-C6:0), EC 2.3.1.-
   H+ + Nicotinamide adenine dinucleotide - reduced + Trans-Hex-2-enoyl-[acyl-carrier protein] → Hexanoyl-ACP (n-C6:0ACP) + Nicotinamide adenine dinucleotide  (cytosol)
   Genes: WP_026442631.1

8. 3-oxoacyl-[acyl-carrier-protein] synthase (n-C8:0), EC 2.3.1.86
   H+ + Hexanoyl-ACP (n-C6:0ACP) + Malonyl-[acyl-carrier protein] → 3-Oxooctanoyl-[acyl-carrier protein] + Acyl carrier protein + CO2  (cytosol)
   Genes: WP_026443635.1 or WP_026443785.1

9. 3-oxoacyl-[acyl-carrier-protein] reductase (n-C8:0), EC 2.3.1.86
   3-Oxooctanoyl-[acyl-carrier protein] + H+ + Nicotinamide adenine dinucleotide phosphate - reduced ⇌ (R)-3-Hydroxyoctanoyl-[acyl-carrier protein] + Nicotinamide adenine dinucleotide phosphate  (cytosol)
   Genes: WP_026442701.1 or WP_026442904.1 or WP_026443206.1

10. 3-hydroxyacyl-[acyl-carrier-protein] dehydratase (n-C8:0), EC 4.2.1.59
   (R)-3-Hydroxyoctanoyl-[acyl-carrier protein] → H2O + Trans-Oct-2-enoyl-[acyl-carrier protein]  (cytosol)
   Genes: WP_044933953.1

11. Enoyl-[acyl-carrier-protein] reductase (NADH) (n-C8:0), EC 2.3.1.-
   H+ + Nicotinamide adenine dinucleotide - reduced + Trans-Oct-2-enoyl-[acyl-carrier protein] → Nicotinamide adenine dinucleotide + Octanoyl-ACP (n-C8:0ACP)  (cytosol)
   Genes: WP_026442631.1

12. 3-oxoacyl-[acyl-carrier-protein] synthase (n-C10:0), EC 2.3.1.86
   H+ + Malonyl-[acyl-carrier protein] + Octanoyl-ACP (n-C8:0ACP) → 3-Oxodecanoyl-[acyl-carrier protein] + Acyl carrier protein + CO2  (cytosol)
   Genes: WP_026443635.1 or WP_026443785.1

13. 3-oxoacyl-[acyl-carrier-protein] reductase (n-C10:0), EC 2.3.1.86
   3-Oxodecanoyl-[acyl-carrier protein] + H+ + Nicotinamide adenine dinucleotide phosphate - reduced ⇌ (R)-3-Hydroxydecanoyl-[acyl-carrier protein] + Nicotinamide adenine dinucleotide phosphate  (cytosol)
   Genes: WP_026442701.1 or WP_026442904.1 or WP_026443206.1

14. 3-hydroxyacyl-[acyl-carrier-protein] dehydratase (n-C10:0), EC 4.2.1.59
   (R)-3-Hydroxydecanoyl-[acyl-carrier protein] → H2O + Trans-Dec-2-enoyl-[acyl-carrier protein]  (cytosol)
   Genes: WP_044933953.1

15. Enoyl-[acyl-carrier-protein] reductase (NADH) (n-C10:0), EC 2.3.1.-
   H+ + Nicotinamide adenine dinucleotide - reduced + Trans-Dec-2-enoyl-[acyl-carrier protein] → Decanoyl-ACP (n-C10:0ACP) + Nicotinamide adenine dinucleotide  (cytosol)
   Genes: WP_026442631.1

16. 3-oxoacyl-[acyl-carrier-protein] synthase (n-C12:0), EC 2.3.1.86
   Decanoyl-ACP (n-C10:0ACP) + H+ + Malonyl-[acyl-carrier protein] → 3-Oxododecanoyl-[acyl-carrier protein] + Acyl carrier protein + CO2  (cytosol)
   Genes: WP_026443635.1 or WP_026443785.1

17. 3-oxoacyl-[acyl-carrier-protein] reductase (n-C12:0), EC 2.3.1.86
   3-Oxododecanoyl-[acyl-carrier protein] + H+ + Nicotinamide adenine dinucleotide phosphate - reduced ⇌ (R)-3-Hydroxydodecanoyl-[acyl-carrier protein] + Nicotinamide adenine dinucleotide phosphate  (cytosol)
   Genes: WP_026442701.1 or WP_026442904.1 or WP_026443206.1

18. 3-hydroxyacyl-[acyl-carrier-protein] dehydratase (n-C12:0), EC 4.2.1.59
   (R)-3-Hydroxydodecanoyl-[acyl-carrier protein] → H2O + Trans-Dodec-2-enoyl-[acyl-carrier protein]  (cytosol)
   Genes: WP_044933953.1

19. Enoyl-[acyl-carrier-protein] reductase (NADH) (n-C12:0), EC 2.3.1.-
   H+ + Nicotinamide adenine dinucleotide - reduced + Trans-Dodec-2-enoyl-[acyl-carrier protein] → Dodecanoyl-ACP (n-C12:0ACP) + Nicotinamide adenine dinucleotide  (cytosol)
   Genes: WP_026442631.1

20. 3-oxoacyl-[acyl-carrier-protein] synthase (n-C14:0), EC 2.3.1.86
   Dodecanoyl-ACP (n-C12:0ACP) + H+ + Malonyl-[acyl-carrier protein] → 3-Oxotetradecanoyl-[acyl-carrier protein] + Acyl carrier protein + CO2  (cytosol)
   Genes: WP_026443635.1 or WP_026443785.1

21. 3-oxoacyl-[acyl-carrier-protein] reductase (n-C14:0), EC 2.3.1.86
   3-Oxotetradecanoyl-[acyl-carrier protein] + H+ + Nicotinamide adenine dinucleotide phosphate - reduced ⇌ (R)-3-Hydroxytetradecanoyl-[acyl-carrier protein] + Nicotinamide adenine dinucleotide phosphate  (cytosol)
   Genes: WP_026442701.1 or WP_026442904.1 or WP_026443206.1

22. 3-hydroxyacyl-[acyl-carrier-protein] dehydratase (n-C14:0), EC 4.2.1.59
   (R)-3-Hydroxytetradecanoyl-[acyl-carrier protein] → H2O + Trans-Tetradec-2-enoyl-[acyl-carrier protein]  (cytosol)
   Genes: WP_044933953.1

23. Enoyl-[acyl-carrier-protein] reductase (NADH) (n-C14:0), EC 2.3.1.-
   H+ + Nicotinamide adenine dinucleotide - reduced + Trans-Tetradec-2-enoyl-[acyl-carrier protein] → Myristoyl-ACP (n-C14:0ACP) + Nicotinamide adenine dinucleotide  (cytosol)
   Genes: WP_026442631.1

24. 3-oxoacyl-[acyl-carrier-protein] synthase (n-C16:0), EC 2.3.1.86
   H+ + Malonyl-[acyl-carrier protein] + Myristoyl-ACP (n-C14:0ACP) → 3-Oxohexadecanoyl-[acyl-carrier protein] + Acyl carrier protein + CO2  (cytosol)
   Genes: WP_026443635.1 or WP_026443785.1

25. 3-oxoacyl-[acyl-carrier-protein] reductase (n-C16:0), EC 2.3.1.86
   3-Oxohexadecanoyl-[acyl-carrier protein] + H+ + Nicotinamide adenine dinucleotide phosphate - reduced ⇌ R-3-hydroxypalmitoyl-[acyl-carrier protein] + Nicotinamide adenine dinucleotide phosphate  (cytosol)
   Genes: WP_026442701.1 or WP_026442904.1 or WP_026443206.1

26. 3-hydroxyacyl-[acyl-carrier-protein] dehydratase (n-C16:0), EC 4.2.1.59
   R-3-hydroxypalmitoyl-[acyl-carrier protein] → H2O + Trans-Hexadec-2-enoyl-[acyl-carrier protein]  (cytosol)
   Genes: WP_044933953.1

27. Enoyl-[acyl-carrier-protein] reductase (NADH) (n-C16:0), EC 1.3.1.9
   H+ + Nicotinamide adenine dinucleotide - reduced + Trans-Hexadec-2-enoyl-[acyl-carrier protein] → Nicotinamide adenine dinucleotide + Palmitoyl-ACP (n-C16:0ACP)  (cytosol)
   Genes: WP_026442631.1

28. 3-oxoacyl-[acyl-carrier-protein] synthase (n-C18:0), EC 2.3.1.41
   H+ + Malonyl-[acyl-carrier protein] + Palmitoyl-ACP (n-C16:0ACP) → 3-Oxooctadecanoyl-[acyl-carrier protein] + Acyl carrier protein + CO2  (cytosol)
   Genes: WP_026443635.1 or WP_026443785.1

29. 3-oxoacyl-[acyl-carrier-protein] reductase (n-C18:0), EC 1.1.1.100
   3-Oxooctadecanoyl-[acyl-carrier protein] + H+ + Nicotinamide adenine dinucleotide phosphate - reduced ⇌ (R)-3-Hydroxyoctadecanoyl-[acyl-carrier protein] + Nicotinamide adenine dinucleotide phosphate  (cytosol)
   Genes: WP_026442701.1 or WP_026442904.1 or WP_026443206.1

30. 3-hydroxyacyl-[acyl-carrier-protein] dehydratase (n-C18:0), EC 4.2.1.61
   (R)-3-Hydroxyoctadecanoyl-[acyl-carrier protein] → H2O + Trans-octadec-2-enoyl-[acyl-carrier protein]  (cytosol)
   Genes: WP_044933953.1

31. Enoyl-[acyl-carrier-protein] reductase (NADH) (n-C18:0), EC 1.3.1.9
   H+ + Nicotinamide adenine dinucleotide - reduced + Trans-octadec-2-enoyl-[acyl-carrier protein] → Nicotinamide adenine dinucleotide + Octadecanoyl-ACP (n-C18:0ACP)  (cytosol)
   Genes: WP_026442631.1

32. Enoyl-[acyl-carrier-protein] reductase (NADPH) (n-C18:0), EC 1.3.1.10
   H+ + Nicotinamide adenine dinucleotide phosphate - reduced + Trans-octadec-2-enoyl-[acyl-carrier protein] → Nicotinamide adenine dinucleotide phosphate + Octadecanoyl-ACP (n-C18:0ACP)  (cytosol)
   Genes: WP_026442631.1

33. Acyl-[acyl-carrier-protein] synthetase (n-C14:0), EC 6.2.1.20
   Acyl carrier protein + ATP + Tetradecanoate (n-C14:0) → AMP + Myristoyl-ACP (n-C14:0ACP) + Diphosphate  (cytosol)
   Genes: WP_026443754.1 or WP_044934553.1

34. Acyl-[acyl-carrier-protein] synthetase  (n-C14:1), EC 6.2.1.20
   Acyl carrier protein + ATP + Tetradecenoate (n-C14:1) → AMP + Diphosphate + Cis-tetradec-7-enoyl-[acyl-carrier protein] (n-C14:1)  (cytosol)
   Genes: WP_026443754.1 or WP_044934553.1

35. 3-oxoacyl-[acyl-carrier-protein] synthase (n-C16:1), EC 2.3.1.41
   H+ + Malonyl-[acyl-carrier protein] + Cis-tetradec-7-enoyl-[acyl-carrier protein] (n-C14:1) → 3-oxo-cis-palm-9-eoyl-[acyl-carrier protein] + Acyl carrier protein + CO2  (cytosol)
   Genes: WP_026443635.1 or WP_026443785.1

36. 3-oxoacyl-[acyl-carrier-protein] reductase (n-C16:1), EC 1.1.1.100
   3-oxo-cis-palm-9-eoyl-[acyl-carrier protein] + H+ + Nicotinamide adenine dinucleotide phosphate - reduced → (R)-3-hydroxy-cis-palm-9-eoyl-[acyl-carrier protein] + Nicotinamide adenine dinucleotide phosphate  (cytosol)
   Genes: WP_026442701.1 or WP_026442904.1 or WP_026443206.1

37. 3-hydroxyacyl-[acyl-carrier-protein] dehydratase (n-C16:1), EC 4.2.1.61
   (R)-3-hydroxy-cis-palm-9-eoyl-[acyl-carrier protein] → H2O + Trans-3-cis-9-palmitoleoyl-[acyl-carrier protein]  (cytosol)
   Genes: WP_044933953.1

38. Enoyl-[acyl-carrier-protein] reductase (NADH) (n-C16:1), EC 1.3.1.9
   H+ + Nicotinamide adenine dinucleotide - reduced + Trans-3-cis-9-palmitoleoyl-[acyl-carrier protein] → Cis-hexadec-9-enoyl-[acyl-carrier protein] (n-C16:1) + Nicotinamide adenine dinucleotide  (cytosol)
   Genes: WP_026442631.1

39. 3-oxoacyl-[acyl-carrier-protein] synthase (n-C18:1), EC 2.3.1.179
   H+ + Cis-hexadec-9-enoyl-[acyl-carrier protein] (n-C16:1) + Malonyl-[acyl-carrier protein] → 3-oxo-cis-vacc-11-enoyl-[acyl-carrier protein] + Acyl carrier protein + CO2  (cytosol)
   Genes: WP_026443635.1 or WP_026443785.1

40. 3-oxoacyl-[acyl-carrier-protein] reductase (n-C18:1), EC 1.1.1.100
   3-oxo-cis-vacc-11-enoyl-[acyl-carrier protein] + H+ + Nicotinamide adenine dinucleotide phosphate - reduced → (R)-3-hydroxy-cis-vacc-11-enoyl-[acyl-carrier protein] + Nicotinamide adenine dinucleotide phosphate  (cytosol)
   Genes: WP_026442701.1 or WP_026442904.1 or WP_026443206.1

41. 3-hydroxyacyl-[acyl-carrier-protein] dehydratase (n-C18:1), EC 4.2.1.61
   (R)-3-hydroxy-cis-vacc-11-enoyl-[acyl-carrier protein] → H2O + Trans-3-cis-11-vacceoyl-[acyl-carrier protein]  (cytosol)
   Genes: WP_044933953.1

42. Enoyl-[acyl-carrier-protein] reductase (NADH) (n-C18:1), EC 1.3.1.9
   H+ + Nicotinamide adenine dinucleotide - reduced + Trans-3-cis-11-vacceoyl-[acyl-carrier protein] → Nicotinamide adenine dinucleotide + Cis-octadec-11-enoyl-[acyl-carrier protein] (n-C18:1)  (cytosol)
   Genes: WP_026442631.1

43. Enoyl-[acyl-carrier-protein] reductase (NADPH) (n-C18:1), EC 1.3.1.10
   H+ + Nicotinamide adenine dinucleotide phosphate - reduced + Trans-3-cis-11-vacceoyl-[acyl-carrier protein] → Nicotinamide adenine dinucleotide phosphate + Cis-octadec-11-enoyl-[acyl-carrier protein] (n-C18:1)  (cytosol)
   Genes: WP_026442631.1

44. Acyl-[acyl-carrier-protein] synthetase  (n-C16:0), EC 6.2.1.20
   Acyl carrier protein + ATP + Hexadecanoate (n-C16:0) → AMP + Palmitoyl-ACP (n-C16:0ACP) + Diphosphate  (cytosol)
   Genes: WP_026443754.1 or WP_044934553.1

45. Acyl-[acyl-carrier-protein] synthetase  (n-C16:1)
   Acyl carrier protein + ATP + Hexadecenoate (n-C16:1) → AMP + Cis-hexadec-9-enoyl-[acyl-carrier protein] (n-C16:1) + Diphosphate  (cytosol)
   Genes: WP_026443754.1 or WP_044934553.1

46. Acyl-[acyl-carrier-protein] synthetase  (n-C18:1)
   Acyl carrier protein + ATP + Octadecenoate (n-C18:1) → AMP + Cis-octadec-11-enoyl-[acyl-carrier protein] (n-C18:1) + Diphosphate  (cytosol)
   Genes: WP_026443754.1 or WP_044934553.1

47. Acyl-[acyl-carrier-protein] synthetase  (n-C18:0), EC 6.2.1.20
   Acyl carrier protein + ATP + Octadecanoate (n-C18:0) → AMP + Octadecanoyl-ACP (n-C18:0ACP) + Diphosphate  (cytosol)
   Genes: WP_026443754.1 or WP_044934553.1

48. Acyl-[acyl-carrier-protein] synthetase  (n-C12:0), EC 6.2.1.
   Acyl carrier protein + ATP + Dodecanoate (n-C12:0) → AMP + Dodecanoyl-ACP (n-C12:0ACP) + Diphosphate  (cytosol)
   Genes: WP_026443754.1 or WP_044934553.1

49. Acyl-[acyl-carrier-protein] synthetase  (n-C10:0), EC 6.2.1.20
   Acyl carrier protein + ATP + Decanoate (n-C10:0) → AMP + Decanoyl-ACP (n-C10:0ACP) + Diphosphate  (cytosol)
   Genes: WP_026443754.1 or WP_044934553.1

50. Fatty-acyl-ACP hydrolase, EC 3.1.2.21
   Decanoyl-ACP (n-C10:0ACP) + H2O → Acyl carrier protein + Decanoate (n-C10:0) + H+  (cytosol)

51. Acyl-[acyl-carrier-protein] synthetase  (n-C8:0), EC 6.2.1.
   Acyl carrier protein + ATP + Octanoate (n-C8:0) → AMP + Octanoyl-ACP (n-C8:0ACP) + Diphosphate  (cytosol)
   Genes: WP_026443754.1 or WP_044934553.1

52. Fatty-acyl-ACP hydrolase, EC 3.1.2.21
   H2O + Octanoyl-ACP (n-C8:0ACP) → Acyl carrier protein + H+ + Octanoate (n-C8:0)  (cytosol)

53. Enoyl-[acyl-carrier-protein] reductase (NADPH) (n-C16:1), EC 1.3.1.10
   H+ + Nicotinamide adenine dinucleotide phosphate - reduced + Trans-3-cis-9-palmitoleoyl-[acyl-carrier protein] → Cis-hexadec-9-enoyl-[acyl-carrier protein] (n-C16:1) + Nicotinamide adenine dinucleotide phosphate  (cytosol)
   Genes: WP_026442631.1

54. Enoyl-[acyl-carrier-protein] reductase (NADPH) (n-C16:0), EC 1.3.1.10
   H+ + Nicotinamide adenine dinucleotide phosphate - reduced + Trans-Hexadec-2-enoyl-[acyl-carrier protein] → Nicotinamide adenine dinucleotide phosphate + Palmitoyl-ACP (n-C16:0ACP)  (cytosol)
   Genes: WP_026442631.1

55. Enoyl-[acyl-carrier-protein] reductase (NADPH) (n-C14:0), EC 2.3.1.86
   H+ + Nicotinamide adenine dinucleotide phosphate - reduced + Trans-Tetradec-2-enoyl-[acyl-carrier protein] → Myristoyl-ACP (n-C14:0ACP) + Nicotinamide adenine dinucleotide phosphate  (cytosol)
   Genes: WP_026442631.1

56. Enoyl-[acyl-carrier-protein] reductase (NADPH) (n-C12:0), EC 2.3.1.86
   H+ + Nicotinamide adenine dinucleotide phosphate - reduced + Trans-Dodec-2-enoyl-[acyl-carrier protein] → Dodecanoyl-ACP (n-C12:0ACP) + Nicotinamide adenine dinucleotide phosphate  (cytosol)
   Genes: WP_026442631.1

57. Enoyl-[acyl-carrier-protein] reductase (NADPH) (n-C10:0), EC 2.3.1.86
   H+ + Nicotinamide adenine dinucleotide phosphate - reduced + Trans-Dec-2-enoyl-[acyl-carrier protein] → Decanoyl-ACP (n-C10:0ACP) + Nicotinamide adenine dinucleotide phosphate  (cytosol)
   Genes: WP_026442631.1

58. Trans-2-decenoyl-ACP isomerase
   Trans-Dec-2-enoyl-[acyl-carrier protein] ⇌ Cis-dec-3-enoyl-[acyl-carrier protein] (n-C10:1)  (cytosol)
   Genes: WP_044933953.1

59. 3-oxoacyl-[acyl-carrier-protein] synthase (n-C12:1), EC 2.3.1.41
   Cis-dec-3-enoyl-[acyl-carrier protein] (n-C10:1) + H+ + Malonyl-[acyl-carrier protein] → 3-oxo-cis-dodec-5-enoyl-[acyl-carrier protein] + Acyl carrier protein + CO2  (cytosol)
   Genes: WP_026443635.1 or WP_026443785.1

60. 3-oxoacyl-[acyl-carrier-protein] reductase (n-C12:1), EC 1.1.1.100
   3-oxo-cis-dodec-5-enoyl-[acyl-carrier protein] + H+ + Nicotinamide adenine dinucleotide phosphate - reduced → (R)-3-hydroxy-cis-dodec-5-enoyl-[acyl-carrier protein] + Nicotinamide adenine dinucleotide phosphate  (cytosol)
   Genes: WP_026442701.1 or WP_026442904.1 or WP_026443206.1

61. 3-hydroxyacyl-[acyl-carrier-protein] dehydratase (n-C12:1), EC 4.2.1.61
   (R)-3-hydroxy-cis-dodec-5-enoyl-[acyl-carrier protein] → H2O + Trans-3-cis-5-dodecenoyl-[acyl-carrier protein]  (cytosol)
   Genes: WP_044933953.1

62. Enoyl-[acyl-carrier-protein] reductase (NADH) (n-C12:1), EC 1.3.1.9
   H+ + Nicotinamide adenine dinucleotide - reduced + Trans-3-cis-5-dodecenoyl-[acyl-carrier protein] → Cis-dodec-5-enoyl-[acyl-carrier protein] (n-C12:1) + Nicotinamide adenine dinucleotide  (cytosol)
   Genes: WP_026442631.1

63. 3-oxoacyl-[acyl-carrier-protein] synthase (n-C14:1), EC 2.3.1.41
   Cis-dodec-5-enoyl-[acyl-carrier protein] (n-C12:1) + H+ + Malonyl-[acyl-carrier protein] → 3-oxo-cis-myristol-7-eoyl-[acyl-carrier protein] + Acyl carrier protein + CO2  (cytosol)
   Genes: WP_026443635.1 or WP_026443785.1

64. 3-oxoacyl-[acyl-carrier-protein] reductase (n-C14:1), EC 1.1.1.100
   3-oxo-cis-myristol-7-eoyl-[acyl-carrier protein] + H+ + Nicotinamide adenine dinucleotide phosphate - reduced → (R)-3-hydroxy-cis-myristol-7-eoyl-[acyl-carrier protein] + Nicotinamide adenine dinucleotide phosphate  (cytosol)
   Genes: WP_026442701.1 or WP_026442904.1 or WP_026443206.1

65. 3-hydroxyacyl-[acyl-carrier-protein] dehydratase (n-C14:1), EC 4.2.1.61
   (R)-3-hydroxy-cis-myristol-7-eoyl-[acyl-carrier protein] → H2O + Trans-3-cis-7-myristoleoyl-[acyl-carrier protein]  (cytosol)
   Genes: WP_044933953.1

66. Enoyl-[acyl-carrier-protein] reductase (NADH) (n-C14:1), EC 1.3.1.9
   H+ + Nicotinamide adenine dinucleotide - reduced + Trans-3-cis-7-myristoleoyl-[acyl-carrier protein] → Nicotinamide adenine dinucleotide + Cis-tetradec-7-enoyl-[acyl-carrier protein] (n-C14:1)  (cytosol)
   Genes: WP_026442631.1

67. Enoyl-[acyl-carrier-protein] reductase (NADPH) (n-C14:1), EC 1.3.1.10
   H+ + Nicotinamide adenine dinucleotide phosphate - reduced + Trans-3-cis-7-myristoleoyl-[acyl-carrier protein] → Nicotinamide adenine dinucleotide phosphate + Cis-tetradec-7-enoyl-[acyl-carrier protein] (n-C14:1)  (cytosol)
   Genes: WP_026442631.1

68. Enoyl-[acyl-carrier-protein] reductase (NADPH) (n-C12:1), EC 1.3.1.10
   H+ + Nicotinamide adenine dinucleotide phosphate - reduced + Trans-3-cis-5-dodecenoyl-[acyl-carrier protein] → Cis-dodec-5-enoyl-[acyl-carrier protein] (n-C12:1) + Nicotinamide adenine dinucleotide phosphate  (cytosol)
   Genes: WP_026442631.1

69. Enoyl-[acyl-carrier-protein] reductase (NADPH) (n-C8:0), EC 2.3.1.86
   H+ + Nicotinamide adenine dinucleotide phosphate - reduced + Trans-Oct-2-enoyl-[acyl-carrier protein] → Nicotinamide adenine dinucleotide phosphate + Octanoyl-ACP (n-C8:0ACP)  (cytosol)
   Genes: WP_026442631.1

70. Enoyl-[acyl-carrier-protein] reductase (NADPH) (n-C6:0), EC 2.3.1.86
   H+ + Nicotinamide adenine dinucleotide phosphate - reduced + Trans-Hex-2-enoyl-[acyl-carrier protein] → Hexanoyl-ACP (n-C6:0ACP) + Nicotinamide adenine dinucleotide phosphate  (cytosol)
   Genes: WP_026442631.1

71. Enoyl-[acyl-carrier-protein] reductase (NADPH) (n-C4:0), EC 2.3.1.86
   But-2-enoyl-[acyl-carrier protein] + H+ + Nicotinamide adenine dinucleotide phosphate - reduced → Butyryl-ACP (n-C4:0ACP) + Nicotinamide adenine dinucleotide phosphate  (cytosol)
   Genes: WP_026442631.1

72. D-alanine-D-alanine ligase (reversible), EC 6.3.2.4
   2 D-Alanine + ATP ⇌ ADP + D-Alanyl-D-alanine + H+ + Phosphate  (cytosol)
   Genes: WP_044933899.1

73. UDP-N-acetylmuramoyl-L-alanyl-D-glutamyl-meso-2,6-diaminopimeloyl-D-alanyl-D-alanine synthetase, EC 6.3.2.10
   D-Alanyl-D-alanine + ATP + UDP-N-acetylmuramoyl-L-alanyl-D-gamma-glutamyl-meso-2,6-diaminopimelate → ADP + H+ + Phosphate + UDP-N-acetylmuramoyl-L-alanyl-D-glutamyl-meso-2,6-diaminopimeloyl-D-alanyl-D-alanine  (cytosol)
   Genes: WP_026442950.1

74. Phospho-N-acetylmuramoyl-pentapeptide-transferase (meso-2,6-diaminopimelate), EC 2.7.8.13
   Undecaprenyl phosphate + UDP-N-acetylmuramoyl-L-alanyl-D-glutamyl-meso-2,6-diaminopimeloyl-D-alanyl-D-alanine → Undecaprenyl-diphospho-N-acetylmuramoyl-L-alanyl-D-glutamyl-meso-2,6-diaminopimeloyl-D-alanyl-D-alanine + UMP  (cytosol)
   Genes: WP_026442964.1

75. UDP-N-acetylglucosamine-N-acetylmuramyl-(pentapeptide)pyrophosphoryl-undecaprenol N-acetylglucosamine transferase, EC 2.4.1.227
   UDP-N-acetyl-D-glucosamine + Undecaprenyl-diphospho-N-acetylmuramoyl-L-alanyl-D-glutamyl-meso-2,6-diaminopimeloyl-D-alanyl-D-alanine → H+ + Undecaprenyl-diphospho-N-acetylmuramoyl-(N-acetylglucosamine)-L-ala-D-glu-meso-2,6-diaminopimeloyl-D-ala-D-ala + UDP  (cytosol)
   Genes: WP_026442967.1

76. Fatty-acid-CoA thioesterase (tetradecanoate), EC 3.1.2.2
   H2O + Tetradecanoyl-CoA (n-C14:0CoA) → Coenzyme A + H+ + Tetradecanoate (n-C14:0)  (cytosol)
   Genes: WP_044934555.1

77. Fatty-acid-CoA thioesterase (hexadecanoate), EC 3.1.2.22
   H2O + Palmitoyl-CoA (n-C16:0CoA) → Coenzyme A + H+ + Hexadecanoate (n-C16:0)  (cytosol)
   Genes: WP_044934555.1

78. Fatty-acid-CoA ligase (dodecanoate transport via vectoral Co-A coupling)
   ATP [cytosol] + Coenzyme A [cytosol] + Dodecanoate (n-C12:0) [periplasm] + H+ [periplasm] → AMP [cytosol] + Dodecanoyl-CoA (n-C12:0CoA) [cytosol] + H+ [cytosol] + Diphosphate [cytosol]

79. Fatty-acid-CoA ligase (tetradecenoate transport via vectoral Co-A coupling)
   ATP [cytosol] + Coenzyme A [cytosol] + H+ [periplasm] + Tetradecenoate (n-C14:1) [periplasm] → AMP [cytosol] + H+ [cytosol] + Diphosphate [cytosol] + Tetradecenoyl-CoA (n-C14:1CoA) [cytosol]

80. Fatty-acid-CoA ligase (hexadecenoate transport via vectoral Co-A coupling)
   ATP [cytosol] + Coenzyme A [cytosol] + H+ [periplasm] + Hexadecenoate (n-C16:1) [periplasm] → AMP [cytosol] + H+ [cytosol] + Hexadecenoyl-CoA (n-C16:1CoA) [cytosol] + Diphosphate [cytosol]

81. Fatty-acid-CoA thioesterase (hexadecenoate)
   H2O + Hexadecenoyl-CoA (n-C16:1CoA) → Coenzyme A + H+ + Hexadecenoate (n-C16:1)  (cytosol)
   Genes: WP_044934555.1

82. Fatty-acid-CoA ligase (octadecanoate transport via vectoral Co-A coupling)
   ATP [cytosol] + Coenzyme A [cytosol] + H+ [periplasm] + Octadecanoate (n-C18:0) [periplasm] → AMP [cytosol] + H+ [cytosol] + Diphosphate [cytosol] + Stearoyl-CoA (n-C18:0CoA) [cytosol]

83. Glucosamine-1-phosphate N-acetyltransferase, EC 2.3.1.157
   Acetyl-CoA + D-Glucosamine 1-phosphate → N-Acetyl-D-glucosamine 1-phosphate + Coenzyme A + H+  (cytosol)
   Genes: WP_026443553.1

84. UDP-N-acetylglucosamine diphosphorylase, EC 2.7.7.23
   N-Acetyl-D-glucosamine 1-phosphate + H+ + UTP → Diphosphate + UDP-N-acetyl-D-glucosamine  (cytosol)
   Genes: WP_026443553.1

85. UDP-N-acetylglucosamine 1-carboxyvinyltransferase, EC 2.5.1.7
   Phosphoenolpyruvate + UDP-N-acetyl-D-glucosamine → Phosphate + UDP-N-acetyl-3-O-(1-carboxyvinyl)-D-glucosamine  (cytosol)
   Genes: WP_026441711.1

86. UDP-N-acetylenolpyruvoylglucosamine reductase, EC 1.3.1.98
   H+ + Nicotinamide adenine dinucleotide phosphate - reduced + UDP-N-acetyl-3-O-(1-carboxyvinyl)-D-glucosamine → Nicotinamide adenine dinucleotide phosphate + UDP-N-acetylmuramate  (cytosol)
   Genes: WP_026443847.1

87. UDP-N-acetylmuramoyl-L-alanine synthetase, EC 6.3.2.8
   L-Alanine + ATP + UDP-N-acetylmuramate → ADP + H+ + Phosphate + UDP-N-acetylmuramoyl-L-alanine  (cytosol)
   Genes: WP_026442024.1

88. UDP-N-acetylmuramoyl-L-alanyl-D-glutamate synthetase, EC 6.3.2.9
   ATP + D-Glutamate + UDP-N-acetylmuramoyl-L-alanine → ADP + H+ + Phosphate + UDP-N-acetylmuramoyl-L-alanyl-D-glutamate  (cytosol)
   Genes: WP_026442965.1

89. UDP-N-acetylmuramoyl-L-alanyl-D-glutamyl-meso-2,6-diaminopimelate synthetase, EC 6.3.2.13
   Meso-2,6-Diaminoheptanedioate + ATP + UDP-N-acetylmuramoyl-L-alanyl-D-glutamate → ADP + H+ + Phosphate + UDP-N-acetylmuramoyl-L-alanyl-D-gamma-glutamyl-meso-2,6-diaminopimelate  (cytosol)
   Genes: WP_026442949.1

90. Alpha-D-glucose cytidylyltransferase, EC 2.7.7.33
   CTP + D-Glucose 1-phosphate + H+ ⇌ Diphosphate + CDP-glucose  (cytosol)
   Genes: WP_026442575.1

91. CDP glucose 4 6 dehydratase, EC 4.2.1.45
   CDP-glucose → H2O + CDP-4-dehydro-6-deoxy-D-glucose  (cytosol)

92. CDP 4 dehydro 6 deoxyglucose reductase
   H+ + Nicotinamide adenine dinucleotide - reduced + CDP-4-dehydro-6-deoxy-D-glucose → H2O + Nicotinamide adenine dinucleotide + CDP-4-dehydro-3-6-dideoxy-D-glucose  (cytosol)

93. CDP abequose synthase
   H+ + Nicotinamide adenine dinucleotide - reduced + CDP-4-dehydro-3-6-dideoxy-D-glucose → Nicotinamide adenine dinucleotide + CDP-abequose  (cytosol)

94. Glucose-1-phosphate thymidylyltransferase, EC 2.7.7.24
   DTTP + D-Glucose 1-phosphate + H+ → DTDPglucose + Diphosphate  (cytosol)
   Genes: WP_026442575.1 or WP_026442916.1

95. DTDPglucose 4,6-dehydratase, EC 4.2.1.46
   DTDPglucose → DTDP-4-dehydro-6-deoxy-D-glucose + H2O  (cytosol)
   Genes: WP_044933966.1 or WP_044934230.1 or WP_044934424.1 or WP_049961309.1

96. DTDP-4-dehydrorhamnose 3,5-epimerase, EC 5.1.3.13
   DTDP-4-dehydro-6-deoxy-D-glucose → DTDP-4-dehydro-6-deoxy-L-mannose  (cytosol)
   Genes: WP_026442573.1 or WP_026442917.1

97. DTDP-4-dehydrorhamnose reductase, EC 1.1.1.133
   DTDP-4-dehydro-6-deoxy-L-mannose + H+ + Nicotinamide adenine dinucleotide phosphate - reduced → DTDP-L-rhamnose + Nicotinamide adenine dinucleotide phosphate  (cytosol)
   Genes: WP_044934429.1

98. UTP-glucose-1-phosphate uridylyltransferase (irreversible), EC 2.7.7.9
   D-Glucose 1-phosphate + H+ + UTP → Diphosphate + UDPglucose  (cytosol)
   Genes: WP_026442080.1

99. UDPglucose 6-dehydrogenase, EC 1.1.1.22
   H2O + 2 Nicotinamide adenine dinucleotide + UDPglucose → 3 H+ + 2 Nicotinamide adenine dinucleotide - reduced + UDP-D-glucuronate  (cytosol)
   Genes: WP_026441422.1 or WP_026443578.1 or WP_044934226.1

100. Glutamine-fructose-6-phosphate transaminase, EC 2.6.1.16
   D-Fructose 6-phosphate + L-Glutamine → D-Glucosamine 6-phosphate + L-Glutamate  (cytosol)
   Genes: WP_026442505.1 or WP_026442599.1

101. Phosphoglucosamine mutase, EC 5.4.2.10
   D-Glucosamine 1-phosphate ⇌ D-Glucosamine 6-phosphate  (cytosol)
   Genes: WP_026443034.1

102. Glutamate racemase, EC 5.1.1.3
   D-Glutamate ⇌ L-Glutamate  (cytosol)
   Genes: WP_044934275.1

103. Myo-inositol 1-phosphatase, EC 3.1.3.25
   H2O + 1D-myo-Inositol 1-phosphate → Myo-Inositol + Phosphate  (cytosol)

104. O-antigen Acetyl-Transferase
   Acetyl-CoA + Undecaprenyl diphosphate galactose-rhamnose-mannose-abequose → Coenzyme A + Undecaprenyl diphosphate galactose-rhamnose-mannose-abequose-acetyl  (cytosol)

105. Undecaprenyl-diphosphatase
   H2O + Undecaprenyl diphosphate → H+ + Phosphate + Undecaprenyl phosphate  (cytosol)
   Genes: WP_026441455.1

106. Undecaprenyl phosphate 4-amino-4-deoxy L-arabinose synthase
   Undecaprenyl phosphate + Uridine 5''-diphospho-{beta}-4-deoxy-4-amino-L-arabinose → Undecaprenyl phosphate-4-amino-4-deoxy-L-arabinose + UDP  (cytosol)
   Genes: WP_026441753.1

107. Undecaprenyl-diphosphatase (periplasm)
   H2O + Undecaprenyl diphosphate → H+ + Phosphate + Undecaprenyl phosphate  (extracellular space)
   Genes: WP_026441455.1

108. GDP-mannose phyrophosphatase, EC 3.6.1.21
   GDP-D-mannose + H2O → GMP + 2 H+ + D-Mannose 1-phosphate  (cytosol)

109. Mannose-1-phosphate guanylyltransferase (GDP), EC 2.7.7.22
   GDP + H+ + D-Mannose 1-phosphate → GDP-D-mannose + Phosphate  (cytosol)
   Genes: WP_026442040.1 or WP_026442980.1 or WP_081823544.1

Genes: WP_044933953.1, WP_026442701.1, WP_026442904.1, WP_026443206.1, WP_026443635.1, WP_026443785.1, WP_026443754.1, WP_044934553.1, WP_044933899.1, WP_026442631.1, WP_044934555.1, WP_026443553.1, WP_026442575.1, WP_026442916.1, WP_026442080.1, WP_026442505.1, WP_026442599.1, WP_044934275.1, WP_026442040.1, WP_026442980.1, WP_081823544.1, WP_026442964.1, WP_026443034.1, WP_026442573.1, WP_026442917.1, WP_044934429.1, WP_044933966.1, WP_044934230.1, WP_044934424.1, WP_049961309.1, WP_026442949.1, WP_026441711.1, WP_026442967.1, WP_026442965.1, WP_026442024.1, WP_026443847.1, WP_026441455.1, WP_026441422.1, WP_026443578.1, WP_044934226.1, WP_026442950.1, WP_026441753.1

Subsystem: Cell Envelope Biosynthesis